A KEGG organism pathway
Organism: Flagellimonas aurea (Prokaryotes > Bacteria > Bacteroidota > Flagellimonas)
Derived from the reference map by orthology, which does not show that the pathway is active here.
Only part of this genome's gene assignments is listed here.

Reaction sequence 1 (genes listed for only part of it)
1) IMP => N6-(1,2-Dicarboxyethyl)-AMP. Reaction R01135.
2) N6-(1,2-Dicarboxyethyl)-AMP => AMP. N6-(1,2-Dicarboxyethyl)-AMP <=> Fumarate + AMP (R01083, EC 4.3.2.2). Catalysed by adenylosuccinate lyase: purB (ABWH94_11275).
3) AMP <=> ADP. ATP + AMP <=> 2 ADP (R00127, EC 2.7.4.3). Catalysed by adenylate kinase: ABWH94_07405.
4) ADP <=> ATP. Reaction R00331.

Reaction sequence 2 (genes listed for only part of it)
1) IMP => Xanthosine 5'-phosphate. Reaction R01130.
2) Xanthosine 5'-phosphate => GMP. ATP + Xanthosine 5'-phosphate + Ammonia <=> AMP + Diphosphate + GMP (R01230, EC 6.3.5.2). Catalysed by GMP synthase (glutamine-hydrolysing): guaA (ABWH94_17075). Alternatively: ATP + Xanthosine 5'-phosphate + L-Glutamine + H2O <=> AMP + Diphosphate + GMP + L-Glutamate (R01231, EC 6.3.5.2). Catalysed by GMP synthase (glutamine-hydrolysing): guaA.
3) GMP <=> GDP. ATP + GMP <=> ADP + GDP (R00332, EC 2.7.4.8). Catalysed by guanylate kinase: gmk (ABWH94_02730).
4) GDP <=> GTP. Reaction R00330.

Reaction sequence 3 (genes listed for only part of it)
1) GMP => Guanosine. GMP + H2O <=> Guanosine + Orthophosphate (R01227, EC 3.1.3.5). Catalysed by 5'-nucleotidase: ABWH94_11570; 5'/3'-nucleotidase: surE (ABWH94_06340).
2) Guanosine <=> Guanine. Guanosine + Orthophosphate <=> Guanine + alpha-D-Ribose 1-phosphate (R02147, EC 2.4.2.1). Catalysed by purine-nucleoside phosphorylase: deoD (ABWH94_18515).
3) Guanine => Xanthine. Reaction R01676.
4) Xanthine => Urate. Reaction R02103 or R02107.

Further reactions
  dUTP => dUMP. dUTP + H2O <=> dUMP + Diphosphate (R02100, EC 3.6.1.23). Catalysed by dUTP diphosphatase: dut (ABWH94_03330).
  IMP => Inosine. IMP + H2O <=> Inosine + Orthophosphate (R01126, EC 3.1.3.5). Catalysed by 5'-nucleotidase: ABWH94_11570; 5'/3'-nucleotidase: surE.
  AMP => Adenosine. AMP + H2O <=> Adenosine + Orthophosphate (R00183, EC 3.1.3.5). Catalysed by 5'-nucleotidase: ABWH94_11570; 5'/3'-nucleotidase: surE.
  Inosine <=> Hypoxanthine. Inosine + Orthophosphate <=> Hypoxanthine + alpha-D-Ribose 1-phosphate (R01863, EC 2.4.2.1). Catalysed by purine-nucleoside phosphorylase: deoD.
  UMP <=> UDP. ATP + UMP <=> ADP + UDP (R00158, EC 2.7.4.22). Catalysed by uridylate kinase: pyrH (ABWH94_01230).
  dGMP => Deoxyguanosine. dGMP + H2O <=> Deoxyguanosine + Orthophosphate (R01968, EC 3.1.3.5). Catalysed by 5'-nucleotidase: ABWH94_11570; 5'/3'-nucleotidase: surE.
  Deoxyguanosine <=> Guanine. Deoxyguanosine + Orthophosphate <=> Guanine + 2-Deoxy-D-ribose 1-phosphate (R01969, EC 2.4.2.1). Catalysed by purine-nucleoside phosphorylase: deoD.
  dGMP <=> dGDP. ATP + dGMP <=> ADP + dGDP (R02090, EC 2.7.4.8). Catalysed by guanylate kinase: gmk.
  Uracil => UMP. UMP + Diphosphate <=> Uracil + 5-Phospho-alpha-D-ribose 1-diphosphate (R00966, EC 2.4.2.9). Catalysed by uracil phosphoribosyltransferase: upp (ABWH94_14885); pyrimidine operon attenuation protein / uracil phosphoribosyltransferase: pyrR (ABWH94_16770).
  UMP => Uridine. UMP + H2O <=> Uridine + Orthophosphate (R00963, EC 3.1.3.5). Catalysed by 5'-nucleotidase: ABWH94_11570; 5'/3'-nucleotidase: surE.
  Uridine => UMP. ATP + Uridine <=> ADP + UMP (R00964, EC 2.7.1.48). Catalysed by uridine kinase: udk (ABWH94_09860).
  Uridine => UMP. GTP + Uridine <=> GDP + UMP (R00968, EC 2.7.1.48). Catalysed by uridine kinase: udk.
  CMP => Cytidine. CMP + H2O <=> Cytidine + Orthophosphate (R00511, EC 3.1.3.5). Catalysed by 5'-nucleotidase: ABWH94_11570; 5'/3'-nucleotidase: surE.
  Cytidine => CMP. ATP + Cytidine <=> ADP + CMP (R00513, EC 2.7.1.48). Catalysed by uridine kinase: udk.
  CMP <=> CDP. ATP + CMP <=> ADP + CDP (R00512, EC 2.7.4.25). Catalysed by CMP/dCMP kinase: cmk (ABWH94_16815).
  Cytidine => CMP. GTP + Cytidine <=> GDP + CMP (R00517, EC 2.7.1.48). Catalysed by uridine kinase: udk.
  Cytidine => Uridine. Cytidine + H2O <=> Uridine + Ammonia (R01878, EC 3.5.4.5). Catalysed by cytidine deaminase: cdd (ABWH94_07285).
  dCMP => dUMP. dCMP + H2O <=> dUMP + Ammonia (R01663, EC 3.5.4.12). Catalysed by dCMP deaminase: ABWH94_02830.
  dUMP => Deoxyuridine. dUMP + H2O <=> Deoxyuridine + Orthophosphate (R02102, EC 3.1.3.5). Catalysed by 5'-nucleotidase: ABWH94_11570; 5'/3'-nucleotidase: surE.
  dCMP => Deoxycytidine. dCMP + H2O <=> Deoxycytidine + Orthophosphate (R01664, EC 3.1.3.5). Catalysed by 5'-nucleotidase: ABWH94_11570; 5'/3'-nucleotidase: surE.
  Deoxycytidine => dCMP. ATP + Deoxycytidine <=> ADP + dCMP (R01666, EC 2.7.1.74). Catalysed by deoxyadenosine/deoxycytidine kinase: ABWH94_00490.
  dCMP <=> dCDP. ATP + dCMP <=> ADP + dCDP (R01665, EC 2.7.4.25). Catalysed by CMP/dCMP kinase: cmk.
  Deoxycytidine => Deoxyuridine. Deoxycytidine + H2O <=> Deoxyuridine + Ammonia (R02485, EC 3.5.4.5). Catalysed by cytidine deaminase: cdd.
  dTMP => Thymidine. dTMP + H2O <=> Thymidine + Orthophosphate (R01569, EC 3.1.3.5). Catalysed by 5'-nucleotidase: ABWH94_11570; 5'/3'-nucleotidase: surE.
  Adenosine <=> Adenine. Adenosine + Orthophosphate <=> Adenine + alpha-D-Ribose 1-phosphate (R01561, EC 2.4.2.1). Catalysed by purine-nucleoside phosphorylase: deoD.
  Xanthosine 5'-phosphate => Xanthosine. Xanthosine 5'-phosphate + H2O <=> Xanthosine + Orthophosphate (R02719, EC 3.1.3.5). Catalysed by 5'-nucleotidase: ABWH94_11570; 5'/3'-nucleotidase: surE.
  Xanthosine <=> Xanthine. Xanthosine + Orthophosphate <=> Xanthine + alpha-D-Ribose 1-phosphate (R02297, EC 2.4.2.1). Catalysed by purine-nucleoside phosphorylase: deoD.
  2'-Deoxyinosine 5'-phosphate => Deoxyinosine. 2'-Deoxyinosine 5'-phosphate + H2O <=> Deoxyinosine + Orthophosphate (R12958, EC 3.1.3.5). Catalysed by 5'-nucleotidase: ABWH94_11570; 5'/3'-nucleotidase: surE.
  Deoxyinosine <=> Hypoxanthine. Deoxyinosine + Orthophosphate <=> Hypoxanthine + 2-Deoxy-D-ribose 1-phosphate (R02748, EC 2.4.2.1). Catalysed by purine-nucleoside phosphorylase: deoD.
  dAMP <=> dADP. ATP + dAMP <=> ADP + dADP (R01547, EC 2.7.4.3). Catalysed by adenylate kinase: ABWH94_07405.
  dAMP => Deoxyadenosine. dAMP + H2O <=> Deoxyadenosine + Orthophosphate (R02088, EC 3.1.3.5). Catalysed by 5'-nucleotidase: ABWH94_11570; 5'/3'-nucleotidase: surE.
  Deoxyadenosine => dAMP. ATP + Deoxyadenosine <=> ADP + dAMP (R02089, EC 2.7.1.76). Catalysed by deoxyadenosine/deoxycytidine kinase: ABWH94_00490.
  Deoxyadenosine <=> Adenine. Deoxyadenosine + Orthophosphate <=> Adenine + 2-Deoxy-D-ribose 1-phosphate (R02557, EC 2.4.2.1). Catalysed by purine-nucleoside phosphorylase: deoD.

The pathway described above: Nucleotide metabolism - Flagellimonas aurea
KEGG pathway faw01232
Class: Pathway map

Modules complete in this genome
  Adenine ribonucleotide biosynthesis, IMP => ADP,ATP (M00049)
